One subsystem of Lactobacillus rapi DSM 19907 = JCM 15042 (Tjmoutinho/Lactobacillus), a genome-scale metabolic model of Lentilactobacillus rapi DSM 19907 = JCM 15042: 3 reactions and 6 genes.
The model file names no subsystems; reactions are grouped by the subsystem or pathway that their identifiers have in BiGG, VMH, KEGG or MetaCyc, so a group may be only a fragment of its pathway.

1. 4-hydroxy-5-phenyltetrahydro-1,3-oxazin-2-one:NAD+ oxidoreductase, EC 1.1.1.1
   NAD + 4-Hydroxy-5-phenyltetrahydro-1,3-oxazin-2-one <=> NADH + H+ + 5-Phenyl-1,3-oxazinane-2,4-dione  (cytosol)
   Genes: 1423795_._5_._peg_._1583 or 1423795_._5_._peg_._1885 or 1423795_._5_._peg_._1962 or 1423795_._5_._peg_._2273 or 1423795_._5_._peg_._258 or 1423795_._5_._peg_._679

2. alcophosphamide:NAD+ oxidoreductase, EC 1.1.1.1
   NADH + H+ + Aldophosphamide <=> NAD + Alcophosphamide  (cytosol)
   Genes: 1423795_._5_._peg_._1583 or 1423795_._5_._peg_._1885 or 1423795_._5_._peg_._1962 or 1423795_._5_._peg_._2273 or 1423795_._5_._peg_._258 or 1423795_._5_._peg_._679

3. 2-phenyl-1,3-propanediol monocarbamate:NAD+ oxidoreductase, EC 1.1.1.1
   NAD + 2-Phenyl-1,3-propanediol monocarbamate <=> NADH + H+ + 3-Carbamoyl-2-phenylpropionaldehyde  (cytosol)
   Genes: 1423795_._5_._peg_._1583 or 1423795_._5_._peg_._1885 or 1423795_._5_._peg_._1962 or 1423795_._5_._peg_._2273 or 1423795_._5_._peg_._258 or 1423795_._5_._peg_._679

Genes: 1423795_._5_._peg_._1583, 1423795_._5_._peg_._1885, 1423795_._5_._peg_._1962, 1423795_._5_._peg_._2273, 1423795_._5_._peg_._258, 1423795_._5_._peg_._679

Subsystem: Drug metabolism - cytochrome P450